ML_bin_5_pep (JianfengLiu1/Biohydrogen_GEMs_iMeta): Butanoate metabolism
Organism: an organism or community that the file does not name
10 reactions and 5 genes.
The model file names no subsystems; reactions are grouped by the subsystem or pathway that their identifiers have in BiGG, VMH, KEGG or MetaCyc, so a group may be only a fragment of its pathway.

1. AAAN
   Acetaldehyde + Acetyl-CoA + H+ + Nicotinamide adenine dinucleotide - reduced <-> S-acetoin + Coenzyme A + Nicotinamide adenine dinucleotide  (cytosol)
   Genes: ML_bin_5_GM000630

2. ACTD_1
   Diacetyl + Nicotinamide adenine dinucleotide - reduced + H+ -> R Acetoin + Nicotinamide adenine dinucleotide  (cytosol)
   Genes: ML_bin_5_GM002162

3. Alcohol dehydrogenase (butanol) NADP depnedent (ALCD4y), EC 1.1.1.-, 1.1.1.1, 1.1.1.188, 1.1.1.2, 1.1.1.21
   Butanol + Nicotinamide adenine dinucleotide phosphate -> Butanal + H+ + Nicotinamide adenine dinucleotide phosphate - reduced  (cytosol)
   KEGG R03545; MetaNetX MNXR95729

4. Butanol synthase (BTS), EC 1.1.1.-
   Butanal + H+ + Nicotinamide adenine dinucleotide - reduced <-> 1-Butanol + Nicotinamide adenine dinucleotide  (cytosol)
   Genes: ML_bin_5_GM000376 or ML_bin_5_GM000567
   Rhea 33199, 33200; KEGG R03544; MetaNetX MNXR95728

5. Butanol synthase (NADPH) (BTS_nadph), EC 1.1.1.-, 1.1.1.1, 1.1.1.188, 1.1.1.2, 1.1.1.21
   Butanal + H+ + Nicotinamide adenine dinucleotide phosphate - reduced -> 1-Butanol + Nicotinamide adenine dinucleotide phosphate  (cytosol)
   Genes: ML_bin_5_GM000567
   KEGG R03545; MetaNetX MNXR95729

6. HCO3 equilibration reaction (HCO3E), EC 4.2.1.1
   CO2 + H2O <-> H+ + Bicarbonate  (cytosol)
   Genes: none (spontaneous)
   Rhea 10748, 10749; KEGG R00132, R10092; MetaNetX MNXR100482

7. SAOR
   Diacetyl + Nicotinamide adenine dinucleotide - reduced + H+ -> S-acetoin + Nicotinamide adenine dinucleotide  (cytosol)
   Genes: ML_bin_5_GM002162

8. T2ECR
   Crotonoyl-CoA + H+ + Nicotinamide adenine dinucleotide phosphate - reduced -> Butanoyl-CoA + Nicotinamide adenine dinucleotide phosphate  (cytosol)
   Genes: ML_bin_5_GM000548

9. BNOCA
   Butanoyl-CoA + H+ + Nicotinamide adenine dinucleotide phosphate - reduced -> Butanal + Coenzyme A + Nicotinamide adenine dinucleotide phosphate  (cytosol)
   Genes: ML_bin_5_GM000567

10. Butyryl-coA reductase (NADH) (BTCOARx), EC 1.2.1.10, 1.2.1.57, 1.2.1.87
   Butanoyl-CoA + H+ + Nicotinamide adenine dinucleotide - reduced -> Butanal + Coenzyme A + Nicotinamide adenine dinucleotide  (cytosol)
   Genes: ML_bin_5_GM000567
   Rhea 22968, 22969; KEGG R01172; MetaNetX MNXR96320

Genes: ML_bin_5_GM000630, ML_bin_5_GM002162, ML_bin_5_GM000567, ML_bin_5_GM000376, ML_bin_5_GM000548